Pathway: Carbon metabolism - Glutamicibacter protophormiae
KEGG pathway gpr01200
Organism: Glutamicibacter protophormiae (Prokaryotes > Bacteria > Actinomycetota > Glutamicibacter)
Derived from the reference map by orthology, which does not show that the pathway is active here.
Only part of this genome's gene assignments is listed here.
Class: Pathway map

## Pentose phosphate pathway (Pentose phosphate cycle) (module M00004, complete in this genome)
1. beta-D-Glucose 6-phosphate => D-Glucono-1,5-lactone 6-phosphate. beta-D-Glucose 6-phosphate + NADP+ <=> D-Glucono-1,5-lactone 6-phosphate + NADPH + H+ (R02736, EC 1.1.1.363, 1.1.1.49). Catalysed by glucose-6-phosphate 1-dehydrogenase: JQN66_09895. Alternatively: beta-D-Glucose 6-phosphate + NAD+ <=> D-Glucono-1,5-lactone 6-phosphate + NADH + H+ (R10907, EC 1.1.1.363). Catalysed by glucose-6-phosphate 1-dehydrogenase: JQN66_09895.
2. D-Glucono-1,5-lactone 6-phosphate => 6-Phospho-D-gluconate. D-Glucono-1,5-lactone 6-phosphate + H2O <=> 6-Phospho-D-gluconate (R02035, EC 3.1.1.31). Catalysed by 6-phosphogluconolactonase: pgl (JQN66_09905).
3. 6-Phospho-D-gluconate => D-Ribulose 5-phosphate. 6-Phospho-D-gluconate + NADP+ <=> D-Ribulose 5-phosphate + CO2 + NADPH + H+ (R01528, EC 1.1.1.44). Catalysed by 6-phosphogluconate dehydrogenase: gndA (JQN66_07930). Alternatively: 6-Phospho-D-gluconate + NAD+ <=> D-Ribulose 5-phosphate + CO2 + NADH + H+ (R10221, EC 1.1.1.343). Catalysed by 6-phosphogluconate dehydrogenase: gndA.
4. D-Ribulose 5-phosphate <=> D-Xylulose 5-phosphate (R01529, EC 5.1.3.1). Catalysed by ribulose-phosphate 3-epimerase: rpe (JQN66_10290).
5. From the product of step 3: D-Ribulose 5-phosphate <=> D-Ribose 5-phosphate. D-Ribose 5-phosphate <=> D-Ribulose 5-phosphate (R01056, EC 5.3.1.6). Catalysed by ribose 5-phosphate isomerase B: JQN66_09715.
6. D-Ribose 5-phosphate + D-Xylulose 5-phosphate <=> Sedoheptulose 7-phosphate + D-Glyceraldehyde 3-phosphate. Sedoheptulose 7-phosphate + D-Glyceraldehyde 3-phosphate <=> D-Ribose 5-phosphate + D-Xylulose 5-phosphate (R01641, EC 2.2.1.1). Catalysed by transketolase: JQN66_09880.
7. Sedoheptulose 7-phosphate + D-Glyceraldehyde 3-phosphate <=> D-Erythrose 4-phosphate + D-Fructose 6-phosphate (R08575, EC 2.2.1.2). Catalysed by transaldolase: tal (JQN66_09885).
8. D-Erythrose 4-phosphate + D-Xylulose 5-phosphate <=> D-Fructose 6-phosphate + D-Glyceraldehyde 3-phosphate. D-Fructose 6-phosphate + D-Glyceraldehyde 3-phosphate <=> D-Erythrose 4-phosphate + D-Xylulose 5-phosphate (R01067, EC 2.2.1.1). Catalysed by transketolase: JQN66_09880.
9. D-Fructose 6-phosphate <=> alpha-D-Glucose 6-phosphate. alpha-D-Glucose 6-phosphate <=> D-Fructose 6-phosphate (R13199, EC 5.3.1.9). Catalysed by glucose-6-phosphate isomerase: JQN66_09890.
10. alpha-D-Glucose 6-phosphate <=> beta-D-Glucose 6-phosphate (R02739, EC 5.3.1.9). Catalysed by glucose-6-phosphate isomerase: JQN66_09890.

## Glycolysis (Embden-Meyerhof pathway), glucose => pyruvate (module M00001, complete in this genome)
1. alpha-D-Glucose => alpha-D-Glucose 6-phosphate. ATP + alpha-D-Glucose <=> ADP + alpha-D-Glucose 6-phosphate (R01786, EC 2.7.1.2). Catalysed by glucokinase: JQN66_04685, JQN66_17040. Alternatively: Polyphosphate + alpha-D-Glucose <=> Polyphosphate + alpha-D-Glucose 6-phosphate (R02189, EC 2.7.1.63). Catalysed by polyphosphate glucokinase: JQN66_13850.
2. alpha-D-Glucose 6-phosphate <=> D-Fructose 6-phosphate. Reaction R13199 (JQN66_09890), as in step 9 of module M00004.
3. D-Fructose 6-phosphate => D-Fructose 1,6-bisphosphate. ATP + D-Fructose 6-phosphate <=> ADP + D-Fructose 1,6-bisphosphate (R00756, EC 2.7.1.11). Catalysed by ATP-dependent phosphofructokinase / diphosphate-dependent phosphofructokinase: JQN66_12180.
4. D-Fructose 1,6-bisphosphate <=> Glycerone phosphate + D-Glyceraldehyde 3-phosphate (R01068, EC 4.1.2.13). Catalysed by fructose-bisphosphate aldolase, class II: fbaA (JQN66_01085).
5. Glycerone phosphate <=> D-Glyceraldehyde 3-phosphate. D-Glyceraldehyde 3-phosphate <=> Glycerone phosphate (R01015, EC 5.3.1.1). Catalysed by triosephosphate isomerase (TIM): JQN66_09930.
6. D-Glyceraldehyde 3-phosphate <=> 3-Phospho-D-glyceroyl phosphate. D-Glyceraldehyde 3-phosphate + Orthophosphate + NAD+ <=> 3-Phospho-D-glyceroyl phosphate + NADH + H+ (R01061, EC 1.2.1.12). Catalysed by glyceraldehyde 3-phosphate dehydrogenase (phosphorylating): JQN66_08020, gap (JQN66_09940).
7. 3-Phospho-D-glyceroyl phosphate <=> 3-Phospho-D-glycerate. ATP + 3-Phospho-D-glycerate <=> ADP + 3-Phospho-D-glyceroyl phosphate (R01512, EC 2.7.2.3). Catalysed by phosphoglycerate kinase: JQN66_09935.
8. 3-Phospho-D-glycerate <=> 2-Phospho-D-glycerate. 2-Phospho-D-glycerate <=> 3-Phospho-D-glycerate (R01518, EC 5.4.2.11). Catalysed by 2,3-bisphosphoglycerate-dependent phosphoglycerate mutase: JQN66_02825.
9. 2-Phospho-D-glycerate <=> Phosphoenolpyruvate. 2-Phospho-D-glycerate <=> Phosphoenolpyruvate + H2O (R00658, EC 4.2.1.11). Catalysed by enolase 1/2/3: eno (JQN66_03890).
10. Phosphoenolpyruvate => Pyruvate. ATP + Pyruvate <=> ADP + Phosphoenolpyruvate (R00200, EC 2.7.1.40). Catalysed by pyruvate kinase: pyk (JQN66_10190).

## Citrate cycle (TCA cycle, Krebs cycle) (module M00009, complete in this genome)
1. Acetyl-CoA + Oxaloacetate <=> Citrate. Citrate + CoA <=> Acetyl-CoA + H2O + Oxaloacetate (R00351, EC 2.3.3.1, 2.3.3.5). Catalysed by citrate synthase: JQN66_11375; 2-methylcitrate synthase: JQN66_05985.
2. Citrate => Isocitrate. Citrate <=> cis-Aconitate + H2O (R01325, EC 4.2.1.3). Catalysed by aconitate hydratase A / 2-methylisocitrate dehydratase: acnA (JQN66_10540). Then: Isocitrate <=> cis-Aconitate + H2O (R01900, EC 4.2.1.3). Catalysed by aconitate hydratase A / 2-methylisocitrate dehydratase: acnA. Alternatively: Citrate <=> Isocitrate (R01324, EC 4.2.1.3). Catalysed by aconitate hydratase A / 2-methylisocitrate dehydratase: acnA.
3. Isocitrate => 2-Oxoglutarate. Isocitrate + NADP+ <=> Oxalosuccinate + NADPH + H+ (R01899, EC 1.1.1.42). Catalysed by isocitrate dehydrogenase: JQN66_03515. Then: Oxalosuccinate <=> 2-Oxoglutarate + CO2 (R00268, EC 1.1.1.42). Catalysed by isocitrate dehydrogenase: JQN66_03515. Alternatively: Isocitrate + NADP+ <=> 2-Oxoglutarate + CO2 + NADPH + H+ (R00267, EC 1.1.1.42). Catalysed by isocitrate dehydrogenase: JQN66_03515.
4. 2-Oxoglutarate + Enzyme N6-(lipoyl)lysine => [Dihydrolipoyllysine-residue succinyltransferase] S-succinyldihydrolipoyllysine. 2-Oxoglutarate + Thiamin diphosphate <=> 3-Carboxy-1-hydroxypropyl-ThPP + CO2 (R00621, EC 1.2.4.2). Catalysed by multifunctional 2-oxoglutarate metabolism enzyme: JQN66_06395. Then: 3-Carboxy-1-hydroxypropyl-ThPP + Enzyme N6-(lipoyl)lysine <=> [Dihydrolipoyllysine-residue succinyltransferase] S-succinyldihydrolipoyllysine + Thiamin diphosphate (R03316, EC 1.2.4.2). Catalysed by multifunctional 2-oxoglutarate metabolism enzyme: JQN66_06395. Alternatively: 2-Oxoglutarate + Enzyme N6-(lipoyl)lysine <=> [Dihydrolipoyllysine-residue succinyltransferase] S-succinyldihydrolipoyllysine + CO2 (R01700, EC 1.2.4.2). Catalysed by multifunctional 2-oxoglutarate metabolism enzyme: JQN66_06395.
5. [Dihydrolipoyllysine-residue succinyltransferase] S-succinyldihydrolipoyllysine => Succinyl-CoA + Enzyme N6-(dihydrolipoyl)lysine. Succinyl-CoA + Enzyme N6-(dihydrolipoyl)lysine <=> CoA + [Dihydrolipoyllysine-residue succinyltransferase] S-succinyldihydrolipoyllysine (R02570, EC 2.3.1.61). Catalysed by multifunctional 2-oxoglutarate metabolism enzyme: JQN66_06395.
6. Enzyme N6-(dihydrolipoyl)lysine => Enzyme N6-(lipoyl)lysine. Enzyme N6-(dihydrolipoyl)lysine + NAD+ <=> Enzyme N6-(lipoyl)lysine + NADH + H+ (R07618, EC 1.8.1.4). Catalysed by dihydrolipoyl dehydrogenase: lpdA (JQN66_10685).
7. Succinyl-CoA <=> Succinate. ATP + Succinate + CoA <=> ADP + Orthophosphate + Succinyl-CoA (R00405, EC 6.2.1.5). Catalysed by succinyl-CoA synthetase alpha subunit: sucD (JQN66_03140); succinyl-CoA synthetase beta subunit: sucC (JQN66_03135). Alternatively: Succinyl-CoA + Acetate <=> Acetyl-CoA + Succinate (R10343, EC 2.8.3.18). Catalysed by succinyl-CoA:acetate CoA-transferase: JQN66_17370.
8. Succinate <=> Fumarate. Quinone + Succinate <=> Hydroquinone + Fumarate (R02164, EC 1.3.5.1). Catalysed by succinate dehydrogenase flavoprotein subunit: JQN66_03810, JQN66_09345; succinate dehydrogenase iron-sulfur subunit: JQN66_03805; succinate dehydrogenase cytochrome b subunit: sdhC (JQN66_03820).
9. Fumarate <=> (S)-Malate. (S)-Malate <=> Fumarate + H2O (R01082, EC 4.2.1.2). Catalysed by fumarate hydratase, class I: JQN66_13110; fumarate hydratase, class II: JQN66_04020.
10. (S)-Malate => Oxaloacetate. (S)-Malate + Quinone <=> Oxaloacetate + Hydroquinone (R00361, EC 1.1.5.4). Catalysed by malate dehydrogenase (quinone): JQN66_06995.

## Methylcitrate cycle (module M00982, complete in this genome)
1. Oxaloacetate + Propanoyl-CoA <=> 2-Methylcitrate. 2-Methylcitrate + CoA <=> Propanoyl-CoA + Oxaloacetate + H2O (R00931, EC 2.3.3.5). Catalysed by 2-methylcitrate synthase: JQN66_05985.
2. 2-Methylcitrate => 2-Methyl-trans-aconitate. Reaction R11263.
3. 2-Methyl-trans-aconitate <=> (Z)-But-2-ene-1,2,3-tricarboxylate (R11264, EC 5.3.3.-). Catalysed by 2-methylaconitate isomerase: JQN66_16890.
  Alternative to steps 2-3: 2-Methylcitrate => (Z)-But-2-ene-1,2,3-tricarboxylate. 2-Methylcitrate <=> (Z)-But-2-ene-1,2,3-tricarboxylate + H2O (R04424, EC 4.2.1.79). Catalysed by 2-methylcitrate dehydratase: JQN66_05995.
4. (Z)-But-2-ene-1,2,3-tricarboxylate <=> (2S,3R)-3-Hydroxybutane-1,2,3-tricarboxylate. (2S,3R)-3-Hydroxybutane-1,2,3-tricarboxylate <=> (Z)-But-2-ene-1,2,3-tricarboxylate + H2O (R04425, EC 4.2.1.99). Catalysed by aconitate hydratase A / 2-methylisocitrate dehydratase: acnA.
5. (2S,3R)-3-Hydroxybutane-1,2,3-tricarboxylate <=> Succinate. (2S,3R)-3-Hydroxybutane-1,2,3-tricarboxylate <=> Pyruvate + Succinate (R00409, EC 4.1.3.30). Catalysed by isocitrate/methylisocitrate lyase: aceA (JQN66_01725); methylisocitrate lyase: prpB (JQN66_05990).
6. Succinate <=> Fumarate. Reaction R02164 (JQN66_03810, JQN66_09345, JQN66_03805, sdhC), as in step 8 of module M00009.
7. Fumarate <=> (S)-Malate. Reaction R01082 (JQN66_13110, JQN66_04020), as in step 9 of module M00009.
8. (S)-Malate => Oxaloacetate. Reaction R00361 (JQN66_06995), as in step 10 of module M00009.

## Glycine cleavage system (module M00621, complete in this genome)
1. Glycine + Lipoylprotein <=> [Protein]-S8-aminomethyldihydrolipoyllysine + CO2 (R03425, EC 1.4.4.2). Catalysed by glycine cleavage system P protein (glycine dehydrogenase): gcvP (JQN66_13430).
2. [Protein]-S8-aminomethyldihydrolipoyllysine + Tetrahydrofolate <=> Dihydrolipoylprotein + 5,10-Methylenetetrahydrofolate + Ammonia (R04125, EC 2.1.2.10). Catalysed by glycine cleavage system T protein (aminomethyltransferase): gcvT (JQN66_13425).
3. Dihydrolipoylprotein => Lipoylprotein. Dihydrolipoylprotein + NAD+ <=> Lipoylprotein + NADH + H+ (R03815, EC 1.8.1.4). Catalysed by dihydrolipoyl dehydrogenase: lpdA.
4. From the substrate of step 2: Glycine + Tetrahydrofolate => Ammonia + 5,10-Methylenetetrahydrofolate. Glycine + Tetrahydrofolate + NAD+ <=> 5,10-Methylenetetrahydrofolate + Ammonia + CO2 + NADH + H+ (R01221, EC 1.4.1.27). Catalysed by glycine cleavage system P protein (glycine dehydrogenase): gcvP; dihydrolipoyl dehydrogenase: lpdA; glycine cleavage system T protein (aminomethyltransferase): gcvT; glycine cleavage system H protein: gcvH (JQN66_13420).

## Serine biosynthesis, glycerate-3P => serine (module M00020, complete in this genome)
1. 3-Phospho-D-glycerate => 3-Phosphonooxypyruvate. 3-Phospho-D-glycerate + NAD+ <=> 3-Phosphonooxypyruvate + NADH + H+ (R01513, EC 1.1.1.95). Catalysed by D-3-phosphoglycerate dehydrogenase / 2-oxoglutarate reductase: JQN66_07285.
2. 3-Phosphonooxypyruvate => O-Phospho-L-serine. O-Phospho-L-serine + 2-Oxoglutarate <=> 3-Phosphonooxypyruvate + L-Glutamate (R04173, EC 2.6.1.52). Catalysed by phosphoserine aminotransferase: JQN66_03080.
3. O-Phospho-L-serine => L-Serine. O-Phospho-L-serine + H2O <=> L-Serine + Orthophosphate (R00582, EC 3.1.3.3). Catalysed by phosphoserine phosphatase: serB (JQN66_08180).

## Cysteine biosynthesis, serine => cysteine (module M00021, complete in this genome)
1. L-Serine => O-Acetyl-L-serine. L-Serine + Acetyl-CoA <=> O-Acetyl-L-serine + CoA (R00586, EC 2.3.1.30). Catalysed by serine O-acetyltransferase: cysE (JQN66_07980).
2. O-Acetyl-L-serine + Hydrogen sulfide => L-Cysteine. O-Acetyl-L-serine + Hydrogen sulfide <=> L-Cysteine + Acetate (R00897, EC 2.5.1.47). Catalysed by cysteine synthase: cysK (JQN66_07985).

## Reductive pentose phosphate cycle (Calvin cycle) (module M00165, partly present)
1. CO2 + D-Ribulose 1,5-bisphosphate => 3-Phospho-D-glycerate. Reaction R00024.
2. 3-Phospho-D-glycerate <=> 3-Phospho-D-glyceroyl phosphate. Reaction R01512 (JQN66_09935), as in step 7 of module M00001.
3. 3-Phospho-D-glyceroyl phosphate <=> D-Glyceraldehyde 3-phosphate. Reaction R01061 (JQN66_08020, gap), as in step 6 of module M00001.
4. D-Glyceraldehyde 3-phosphate <=> Glycerone phosphate. Reaction R01015 (JQN66_09930), as in step 5 of module M00001.
5. D-Glyceraldehyde 3-phosphate + Glycerone phosphate <=> D-Fructose 1,6-bisphosphate. Reaction R01068 (fbaA), as in step 4 of module M00001.
6. D-Fructose 1,6-bisphosphate => D-Fructose 6-phosphate. D-Fructose 1,6-bisphosphate + H2O <=> D-Fructose 6-phosphate + Orthophosphate (R00762, EC 3.1.3.11). Catalysed by fructose-1,6-bisphosphatase II: glpX (JQN66_04035).
7. D-Fructose 6-phosphate + D-Glyceraldehyde 3-phosphate <=> D-Erythrose 4-phosphate + D-Xylulose 5-phosphate. Reaction R01067 (JQN66_09880), as in step 8 of module M00004.
8. D-Erythrose 4-phosphate + Glycerone phosphate => Sedoheptulose 1,7-bisphosphate. Sedoheptulose 1,7-bisphosphate <=> Glycerone phosphate + D-Erythrose 4-phosphate (R01829, EC 4.1.2.13). Catalysed by fructose-bisphosphate aldolase, class II: fbaA.
9. From the product of step 7: D-Erythrose 4-phosphate + D-Fructose 6-phosphate <=> Sedoheptulose 7-phosphate + D-Glyceraldehyde 3-phosphate. Reaction R08575 (tal), as in step 7 of module M00004.
10. From the product of step 8: Sedoheptulose 1,7-bisphosphate => Sedoheptulose 7-phosphate. Reaction R01845.
11. Sedoheptulose 7-phosphate + D-Glyceraldehyde 3-phosphate <=> D-Ribose 5-phosphate + D-Xylulose 5-phosphate. Reaction R01641 (JQN66_09880), as in step 6 of module M00004.
12. D-Ribose 5-phosphate <=> D-Ribulose 5-phosphate. Reaction R01056 (JQN66_09715), as in step 5 of module M00004.
13. From the product of step 11: D-Xylulose 5-phosphate <=> D-Ribulose 5-phosphate. Reaction R01529 (rpe), as in step 4 of module M00004.
14. D-Ribulose 5-phosphate => D-Ribulose 1,5-bisphosphate. Reaction R01523.

## Photorespiration (module M00532, partly present)
1. D-Ribulose 1,5-bisphosphate => 2-Phosphoglycolate + 3-Phospho-D-glycerate. Reaction R03140.
2. 2-Phosphoglycolate => Glycolate. Reaction R01334.
3. Glycolate + Oxygen => Glyoxylate + Hydrogen peroxide. Reaction R00475.
4. Hydrogen peroxide => Oxygen. 2 Hydrogen peroxide <=> Oxygen + 2 H2O (R00009, EC 1.11.1.6). Catalysed by catalase: JQN66_03495, JQN66_03800.
5. From the product of step 3: Glyoxylate + L-Glutamate => 2-Oxoglutarate + Glycine. Glycine + 2-Oxoglutarate <=> Glyoxylate + L-Glutamate (R00372, EC 2.6.1.44). Catalysed by alanine-glyoxylate transaminase / serine-glyoxylate transaminase / serine-pyruvate transaminase: JQN66_05245.
  Alternative to step 5: Glyoxylate => Glycine. L-Alanine + Glyoxylate <=> Pyruvate + Glycine (R00369, EC 2.6.1.44). Catalysed by alanine-glyoxylate transaminase / serine-glyoxylate transaminase / serine-pyruvate transaminase: JQN66_05245.
6. Glycine => L-Serine. 5,10-Methylenetetrahydrofolate + Glycine + H2O <=> Tetrahydrofolate + L-Serine (R00945, EC 2.1.2.1). Catalysed by glycine hydroxymethyltransferase: JQN66_13415, JQN66_16515.
7. L-Serine + Glyoxylate <=> Hydroxypyruvate + Glycine (R00588, EC 2.6.1.45). Catalysed by alanine-glyoxylate transaminase / serine-glyoxylate transaminase / serine-pyruvate transaminase: JQN66_05245.
8. Hydroxypyruvate => D-Glycerate. Reaction R01388 or R01392.
9. D-Glycerate => 3-Phospho-D-glycerate. Reaction R01514.
10. From the product of step 7: Glycine => Ammonia. Reaction R01221 (gcvP, lpdA, gcvT, gcvH), as in step 4 of module M00621.

## Glyoxylate cycle (module M00012, partly present)
1. Acetyl-CoA + Oxaloacetate <=> Citrate. Reaction R00351 (JQN66_11375, JQN66_05985), as in step 1 of module M00009.
2. Citrate => cis-Aconitate. Reaction R01325 (acnA), as in step 2 of module M00009.
3. cis-Aconitate => Isocitrate. Reaction R01900 (acnA), as in step 2 of module M00009.
4. Isocitrate => Glyoxylate. Isocitrate <=> Succinate + Glyoxylate (R00479, EC 4.1.3.1). Catalysed by isocitrate/methylisocitrate lyase: aceA.
5. Acetyl-CoA + Glyoxylate <=> (S)-Malate. (S)-Malate + CoA <=> Acetyl-CoA + H2O + Glyoxylate (R00472, EC 2.3.3.9). Catalysed by malate synthase: JQN66_01720, aceB (JQN66_17010).
6. (S)-Malate <=> Oxaloacetate. Reaction R00342.

## Further reactions
  Acetyl-CoA => Malonyl-CoA. ATP + Acetyl-CoA + HCO3- <=> ADP + Orthophosphate + Malonyl-CoA (R00742, EC 6.4.1.2). Catalysed by acetyl-CoA/propionyl-CoA/long-chain acyl-CoA carboxylase, biotin carboxylase, biotin carboxyl carrier protein: JQN66_03480, JQN66_04355.
  Propanoyl-CoA => (S)-Methylmalonyl-CoA. ATP + Propanoyl-CoA + HCO3- <=> ADP + Orthophosphate + (S)-Methylmalonyl-CoA (R01859, EC 6.4.1.3). Catalysed by acetyl-CoA/propionyl-CoA/long-chain acyl-CoA carboxylase, biotin carboxylase, biotin carboxyl carrier protein: JQN66_03480, JQN66_04355; propionyl-CoA/long-chain acyl-CoA carboxylase carboxyl transferase subunit: JQN66_04435.
  Crotonoyl-CoA <=> (S)-3-Hydroxybutanoyl-CoA. (S)-3-Hydroxybutanoyl-CoA <=> Crotonoyl-CoA + H2O (R03026, EC 4.2.1.150). Catalysed by short-chain-enoyl-CoA hydratase: JQN66_00210, JQN66_12580.
  Acetoacetyl-CoA <=> Acetyl-CoA. 2 Acetyl-CoA <=> CoA + Acetoacetyl-CoA (R00238, EC 2.3.1.9). Catalysed by acetyl-CoA C-acetyltransferase: JQN66_07705, JQN66_08270, JQN66_09815, JQN66_14610, JQN66_16785, JQN66_16855, JQN66_17580.
  Pyruvate => Phosphoenolpyruvate. ATP + Pyruvate + H2O <=> AMP + Phosphoenolpyruvate + Orthophosphate (R00199, EC 2.7.9.2). Catalysed by pyruvate, water dikinase: JQN66_15795, JQN66_15800.
  Pyruvate => Oxaloacetate. ATP + Pyruvate + HCO3- <=> ADP + Orthophosphate + Oxaloacetate (R00344, EC 6.4.1.1). Catalysed by pyruvate carboxylase: JQN66_06135.
  (S)-Malate <=> Pyruvate. (S)-Malate + NAD+ <=> Pyruvate + CO2 + NADH + H+ (R00214, EC 1.1.1.38). Catalysed by malate dehydrogenase (oxaloacetate-decarboxylating): JQN66_14395, JQN66_17015.
  Acetate => Acetyl-CoA. ATP + Acetate + CoA <=> AMP + Diphosphate + Acetyl-CoA (R00235, EC 6.2.1.1). Catalysed by acetyl-CoA synthetase: acs (JQN66_01365), JQN66_07660, JQN66_07665, acs (JQN66_12805).
  Formate + Tetrahydrofolate => 10-Formyltetrahydrofolate. Tetrahydrofolate + Formate + ATP <=> ADP + Orthophosphate + 10-Formyltetrahydrofolate (R00943, EC 6.3.4.3). Catalysed by formate--tetrahydrofolate ligase: JQN66_15760.
  10-Formyltetrahydrofolate => 5,10-Methenyltetrahydrofolate. 5,10-Methenyltetrahydrofolate + H2O <=> 10-Formyltetrahydrofolate + H+ (R01655, EC 3.5.4.9). Catalysed by methylenetetrahydrofolate dehydrogenase (NADP+) / methenyltetrahydrofolate cyclohydrolase: JQN66_03695.
  5,10-Methenyltetrahydrofolate => 5,10-Methylenetetrahydrofolate. 5,10-Methylenetetrahydrofolate + NADP+ <=> 5,10-Methenyltetrahydrofolate + NADPH (R01220, EC 1.5.1.5). Catalysed by methylenetetrahydrofolate dehydrogenase (NADP+) / methenyltetrahydrofolate cyclohydrolase: JQN66_03695.
  Propanoyl-CoA => Propenoyl-CoA. Propanoyl-CoA + Oxygen <=> Propenoyl-CoA + Hydrogen peroxide (R12356, EC 1.3.3.6). Catalysed by acyl-CoA oxidase: JQN66_08260.
  3-Oxopropanoate => Acetyl-CoA. 3-Oxopropanoate + CoA + NAD+ <=> Acetyl-CoA + CO2 + NADH + H+ (R00705, EC 1.2.1.18, 1.2.1.27). Catalysed by malonate-semialdehyde dehydrogenase (acetylating) / methylmalonate-semialdehyde dehydrogenase: JQN66_13300.
  3-Oxopropanoate => Acetyl-CoA. 3-Oxopropanoate + CoA + NADP+ <=> Acetyl-CoA + CO2 + NADPH + H+ (R00706, EC 1.2.1.18). Catalysed by malonate-semialdehyde dehydrogenase (acetylating) / methylmalonate-semialdehyde dehydrogenase: JQN66_13300.
  D-Ribose 5-phosphate <=> 5-Phospho-alpha-D-ribose 1-diphosphate. ATP + D-Ribose 5-phosphate <=> AMP + 5-Phospho-alpha-D-ribose 1-diphosphate (R01049, EC 2.7.6.1). Catalysed by ribose-phosphate pyrophosphokinase: JQN66_04250.
  Pyruvate => Acetyl-CoA. Pyruvate + CoA + NAD+ <=> Acetyl-CoA + CO2 + NADH + H+ (R00209, EC 1.2.1.104). Catalysed by pyruvate dehydrogenase E1 component: aceE (JQN66_07855); dihydrolipoyl dehydrogenase: lpdA; pyruvate dehydrogenase E2 component (dihydrolipoyllysine-residue acetyltransferase): sucB (JQN66_10690).
  Butanoyl-CoA => Crotonoyl-CoA. Butanoyl-CoA + FAD <=> FADH2 + Crotonoyl-CoA (R01175, EC 1.3.3.6). Catalysed by acyl-CoA oxidase: JQN66_08260.
  (S)-3-Hydroxybutanoyl-CoA <=> Acetoacetyl-CoA. (S)-3-Hydroxybutanoyl-CoA + NADP+ <=> Acetoacetyl-CoA + NADPH + H+ (R01976, EC 1.1.1.157). Catalysed by 3-hydroxybutyryl-CoA dehydrogenase: JQN66_03255, JQN66_09315, JQN66_12575.
  2-Oxoglutarate => Succinyl-CoA. 2-Oxoglutarate + CoA + NAD+ <=> Succinyl-CoA + CO2 + NADH + H+ (R08549, EC 1.2.1.105). Catalysed by dihydrolipoyl dehydrogenase: lpdA; multifunctional 2-oxoglutarate metabolism enzyme: JQN66_06395.
  alpha-D-Glucose 6-phosphate <=> beta-D-Fructose 6-phosphate (R02740, EC 5.3.1.9). Catalysed by glucose-6-phosphate isomerase: JQN66_09890.
  L-Serine => Ammonia + Pyruvate. L-Serine <=> Pyruvate + Ammonia (R00220, EC 4.3.1.17, 4.3.1.19). Catalysed by L-serine dehydratase: JQN66_13410; threonine dehydratase: JQN66_03940.
  D-Gluconic acid => 6-Phospho-D-gluconate. ATP + D-Gluconic acid <=> ADP + 6-Phospho-D-gluconate (R01737, EC 2.7.1.12). Catalysed by gluconokinase: JQN66_07915.
  Formaldehyde => Formate. S-(Hydroxymethyl)glutathione + NAD+ <=> S-Formylglutathione + NADH + H+ (R06983, EC 1.1.1.284). Catalysed by S-(hydroxymethyl)glutathione dehydrogenase / alcohol dehydrogenase: JQN66_16230, JQN66_16245, JQN66_16250.

## Modules complete in this genome
  Serine biosynthesis, glycerate-3P => serine (M00020)
  Cysteine biosynthesis, serine => cysteine (M00021)
  Citrate cycle, first carbon oxidation, oxaloacetate => 2-oxoglutarate (M00010)
  Citrate cycle, second carbon oxidation, 2-oxoglutarate => oxaloacetate (M00011)
  Glycolysis, core module involving three-carbon compounds (M00002)
  Pentose phosphate pathway (Pentose phosphate cycle) (M00004)
  PRPP biosynthesis, ribose-5P => PRPP (M00005)
  Pentose phosphate pathway, oxidative phase, glucose-6P => ribulose-5P (M00006)
  Glycolysis (Embden-Meyerhof pathway), glucose => pyruvate (M00001)
  Pentose phosphate pathway, non-oxidative phase, fructose-6P => ribose-5P (M00007)
  Citrate cycle (TCA cycle, Krebs cycle) (M00009)
  Glycine cleavage system (M00621)
  Pyruvate oxidation, pyruvate => acetyl-CoA (M00307)
  Methylcitrate cycle (M00982)
